Core_model_1_0_0_alpha (Subasree514/Flux_Simulations): purine nucleobases degradation I (anaerobic)
Organism: an organism or community that the file does not name
4 reactions.

1. 1.2.1.2-RXN:NIL (1.2.1.2_RXN_m)
   NAD + Formate => CARBON-DIOXIDE + NADH  (mitochondrion)

2. 1.2.1.2-RXN:NIL (1.2.1.2_RXN_p)
   NAD + Formate => CARBON-DIOXIDE + NADH  (plastid)

3. FORMATETHFLIG-RXN:Formate--tetrahydrofolate ligase (FORMATETHFLIG_RXN_p), EC 6.3.4.3
   Formate [plastid] + Tetrahydrofolate [plastid] + ATP [plastid] => Pi [cytoplasm] + ADP [plastid] + 10-FORMYL-THF [plastid]

4. METHENYLTHFCYCLOHYDRO-RXN:Methenyltetrahydrofolate cyclohydrolase (METHENYLTHFCYCLOHYDRO_RXN_c), EC 3.5.4.9
   5-10-METHENYL-THF + H2O => H+ + 10-FORMYL-THF  (cytoplasm)